filtered-Reactions.tbl (DriesClose/Validation-PaRMMoSaHN): acetaldehyde biosynthesis I
Organism: an organism or community that the file does not name
17 reactions and 7 genes.

1. Ethanol:NAD+ oxidoreductase, EC 1.1.1.1
   NAD + Ethanol <=> H+ + NADH + Acetaldehyde  (cytosol)
   Genes: KMAKEL_11665
   KEGG R00754; MetaNetX MNXR95725

2. Glycerol:NAD+ oxidoreductase, EC 1.1.1.1
   NAD + Glycerol <=> H+ + NADH + D-Glyceraldehyde  (cytosol)
   Genes: KMAKEL_02950 or KMAKEL_11665 or KMAKEL_13125
   KEGG R01036; MetaNetX MNXR95709

3. Retinol:NAD+ oxidoreductase, EC 1.1.1.1
   NAD + Retinol <=> H+ + NADH + Retinal  (cytosol)
   Genes: KMAKEL_11665
   KEGG R02124; MetaNetX MNXR103439

4. Propane-1,3-diol:NAD+ 1-oxidoreductase, EC 1.1.1.1
   H+ + NADH + Propanal <=> NAD + Optal  (cytosol)
   Genes: KMAKEL_07150 or KMAKEL_11665 or KMAKEL_13690 or KMAKEL_18435 or KMAKEL_18440
   KEGG R02377; MetaNetX MNXR95727

5. Phenylethylalcohol:NAD+ oxidoreductase, EC 1.1.1.1
   NAD + 2-phenylethanol <=> H+ + NADH + alpha-Tolualdehyde  (cytosol)
   Genes: KMAKEL_11665
   KEGG R02611; MetaNetX MNXR95722

6. 4-Hydroxyphenylethanol:NAD+ oxidoreductase, EC 1.1.1.1
   NAD + Tyrosol <=> H+ + NADH + 4-Hydroxyphenylacetaldehyde  (cytosol)
   Genes: KMAKEL_11665
   KEGG R04304; MetaNetX MNXR108795

7. rxn03282, EC 1.1.1.1
   NAD + 5beta-Cholestane-3alpha,7alpha,26-triol <=> H+ + NADH + 3alpha,7alpha-Dihydroxy-5beta-cholestan-26-al  (cytosol)
   Genes: KMAKEL_11665
   KEGG R04805; MetaNetX MNXR109129

8. 3,4-Dihydroxyphenylethyleneglycol:NAD+ oxidoreductase, EC 1.1.1.1
   NAD + 3,4-Dihydroxyphenylethyleneglycol <=> H+ + NADH + 3,4-Dihydroxymandelaldehyde  (cytosol)
   Genes: KMAKEL_11665
   KEGG R04880; MetaNetX MNXR94833

9. 3-Methylbutanol:NAD(P) oxidoreductase, EC 1.1.1.1
   NAD + Isoamyl alcohol <=> H+ + NADH + 3-Methylbutanal  (cytosol)
   Genes: KMAKEL_11665
   MetaNetX MNXR95720

10. 1-hydroxymethylnaphthalene:NAD+ oxidoreductase, EC 1.1.1.1
   NAD + 1-Naphthalenemethanol <=> H+ + NADH + 1-Naphthaldehyde  (cytosol)
   Genes: KMAKEL_11665
   KEGG R06917; MetaNetX MNXR110642

11. (2-naphthyl)methanol:NAD+ oxidoreductase, EC 1.1.1.1
   NAD + (2-Naphthyl)methanol <=> H+ + NADH + 2-Naphthaldehyde  (cytosol)
   Genes: KMAKEL_11665
   KEGG R06927; MetaNetX MNXR110652

12. Trichloroethanol:NAD+ oxidoreductase, EC 1.1.1.1
   H+ + NADH + Chloral hydrate => H2O + NAD + Trichloroethanol  (cytosol)
   Genes: KMAKEL_11665
   KEGG R07105; MetaNetX MNXR110813

13. alcophosphamide:NAD+ oxidoreductase, EC 1.1.1.1
   H+ + NADH + Aldophosphamide <=> NAD + Alcophosphamide  (cytosol)
   Genes: KMAKEL_11665
   KEGG R08281; MetaNetX MNXR111836

14. 2-phenyl-1,3-propanediol monocarbamate:NAD+ oxidoreductase, EC 1.1.1.1
   NAD + 2-Phenyl-1,3-propanediol monocarbamate <=> H+ + NADH + 3-Carbamoyl-2-phenylpropionaldehyde  (cytosol)
   Genes: KMAKEL_11665
   KEGG R08306; MetaNetX MNXR111858

15. 4-hydroxy-5-phenyltetrahydro-1,3-oxazin-2-one:NAD+ oxidoreductase, EC 1.1.1.1
   NAD + 4-Hydroxy-5-phenyltetrahydro-1,3-oxazin-2-one <=> H+ + NADH + 5-Phenyl-1,3-oxazinane-2,4-dione  (cytosol)
   Genes: KMAKEL_11665
   KEGG R08310; MetaNetX MNXR111862

16. trans-3-Chloro-2-propene-1-ol:NAD+ oxidoreductase, EC 1.1.1.1
   NAD + trans-3-Chloro-2-propene-1-ol <=> H+ + NADH + 3-Chloroallyl aldehyde  (cytosol)
   Genes: KMAKEL_11665
   KEGG R05233; MetaNetX MNXR109409

17. cis-3-Chloro-2-propene-1-ol:NAD+ oxidoreductase, EC 1.1.1.1
   NAD + cis-3-Chloro-2-propene-1-ol <=> H+ + NADH + cis-3-Chloroallyl aldehyde  (cytosol)
   Genes: KMAKEL_11665
   KEGG R05234; MetaNetX MNXR109410

Genes: KMAKEL_11665, KMAKEL_02950, KMAKEL_13125, KMAKEL_07150, KMAKEL_13690, KMAKEL_18435, KMAKEL_18440